One subsystem of 158879.11 (emmamglass/PATHGENN), a genome-scale metabolic model of Staphylococcus aureus subsp. aureus N315: 11 reactions and 14 genes.
The model file names no subsystems; reactions are grouped by the subsystem or pathway that their identifiers have in BiGG, VMH, KEGG or MetaCyc, so a group may be only a fragment of its pathway.
Gene identifiers with a prefix, such as sau:SA1736, appear to be sequence matches in KEGG and can belong to other species.

1. 5-Hydroxyindoleacetaldehyde:NAD+ oxidoreductase, EC 1.2.1.3
   5-Hydroxyindoleacetaldehyde + H2O + NAD ⇌ 5-Hydroxyindoleacetate + NADH + 2 H+  (cytosol)
   Genes: sau:SA1736 or sau:SA1924 or sau:SA0162

2. Indole Acetamide Hydrolase, EC 3.5.1.4
   Indole-3-acetamide + H2O → NH3 + Indoleacetate  (cytosol)
   Genes: lagg:B0E33_10030 or sau:SA2461 or vei:Veis_0353

3. Indole-3-acetaldehyde:NAD+ oxidoreductase, EC 1.2.1.3
   Indoleacetaldehyde + H2O + NAD ⇌ Indoleacetate + NADH + 2 H+  (cytosol)
   Genes: sau:SA1736 or sau:SA1924 or sau:SA0162

4. Arylformamidase, EC 3.5.1.9
   N-Formylkynurenine + H2O ⇌ Formate + L-Kynurenine + H+  (cytosol)
   Genes: smu:SMU_1172c or sply:Q5A_016075

5. Aryl-formylamine amidohydrolase, EC 3.5.1.9
   5-Hydroxy-N-formylkynurenine + H2O ⇌ 5-Hydroxykynurenine + Formate + H+  (cytosol)
   Genes: smu:SMU_1172c or sply:Q5A_016075

6. N-Formylanthranilate amidohydrolase, EC 3.5.1.9
   Formylanthranilate + H2O ⇌ Anthranilate + Formate + H+  (cytosol)
   Genes: smu:SMU_1172c or sply:Q5A_016075

7. Hydorogen-peroxide:hydrogen-peroxide oxidoreductase, EC 1.11.1.21, 1.11.1.6
   2 3-Hydroxyanthranilate + 4 O2 → 2 O2- + Cinnavalininate + 2 H2O2 + 2 H+  (cytosol)
   Genes: sau:SA1170 or rsa:RSal33209_0845

8. 2-Oxoadipate Dehydrogenase Complex, EC 1.2.4.2, 1.8.1.4, 2.3.1.61
   NAD + CoA + 2-Oxoadipate ⇌ NADH + CO2 + Glutaryl-CoA  (cytosol)
   Genes: sau:SA1245

9. Acetyl-CoA:aralkylamine N-acetyltransferase, EC 2.3.1.87
   Serotonin + Acetyl-CoA → N-Acetylserotonin + CoA + H+  (cytosol)
   Genes: pste:PSTEL_08850

10. Indolepyruvate Decarboxylase, EC 4.1.1.43, 4.1.1.74
   Indolepyruvate + H+ ⇌ CO2 + Indoleacetaldehyde  (cytosol)
   Genes: schr:DWB92_02035

11. 2-Aminomuconate Aminohydrolase, EC 3.5.99.5
   o-Aminomuconate + H2O → NH3 + 4-Oxalocrotonate  (cytosol)
   Genes: mmai:sS8_3505

Genes: sau:SA1736, sau:SA1924, sau:SA0162, lagg:B0E33_10030, sau:SA2461, vei:Veis_0353, smu:SMU_1172c, sply:Q5A_016075, sau:SA1170, rsa:RSal33209_0845, sau:SA1245, pste:PSTEL_08850, schr:DWB92_02035, mmai:sS8_3505

Subsystem: Tryptophan metabolism